5-aminoimidazole ribonucleotide biosynthesis II in an organism or community that the file does not name
Subsystem of Ectocarpus_Saccharina_orthofinder (natJimenez/eukaryo_methods), a genome-scale metabolic model of an organism or community that the file does not name. It holds 4 reactions and 6 genes.

- 5-phospho-β-D-ribosylamine + ATP + glycine → H+ + ADP + phosphate + N1-(5-phospho-β-D-ribosyl)glycinamide in the cytosol. phosphoribosylamine-glycine ligase, encoded by CBN77941.1.
- ATP + 2-(formamido)-N1-(5-phospho-β-D-ribosyl)acetamidine → H+ + ADP + phosphate + 5-amino-1-(5-phospho-β-D-ribosyl)imidazole in the cytosol. phosphoribosylformylglycinamide cyclo-ligase, encoded by CBN77941.1.
- ATP + N2-formyl-N1-(5-phospho-β-D-ribosyl)glycinamide + L-glutamine + H2O → ADP + phosphate + 2-(formamido)-N1-(5-phospho-β-D-ribosyl)acetamidine + H+ + L-glutamate in the cytosol. phosphoribosylformylglycinamide synthetase, encoded by CBN75951.1.
- 5-phospho-β-D-ribosylamine + diphosphate + L-glutamate ⇌ 5-phospho-α-D-ribose 1-diphosphate + L-glutamine + H2O in the cytosol. amidophosphoribosyltransferase, encoded by (CBJ49031.1) or (CBN76973.1) or (CBN78695.1 and CBN78704.1).

Genes: CBN77941.1, CBN75951.1, CBJ49031.1, CBN76973.1, CBN78695.1, CBN78704.1